AGORA2 Streptococcus pneumoniae GA16121: Vitamin B12 metabolism
Organism: Streptococcus pneumoniae GA16121
11 reactions and 1 gene.

1. adenosylcobyric acid synthase (glutamine-hydrolysing), EC 6.3.5.10
   Adenosyl cobyrinate diamide + 4 ATP + 4 L-glutamine + 4 H2O -> adenosyl-cobyric acid + 4 ADP + 4 L-glutamate + 4 H+ + 4 phosphate  (cytosol)
   Genes: 760779.3.1569.peg

2. Cobinamide adenyltransferase, EC 2.5.1.17
   ATP + Cobinamide + H+ <-> Adenosyl cobinamide + triphosphate(5-)  (cytosol)

3. Adenosyl cobinamide kinase, EC 2.7.1.156
   Adenosyl cobinamide + ATP -> Adenosyl cobinamide phosphate + ADP + H+  (cytosol)

4. Adenosyl cobinamide phosphate guanyltransferase, EC 2.7.1.156
   Adenosyl cobinamide phosphate + GTP + H+ -> Adenosine-GDP-cobinamide + Diphosphate  (cytosol)

5. Adenosylcobalamin 5-phosphate synthase, EC 3.1.3.73
   Adenosine-GDP-cobinamide + N1-(alpha-D-ribosyl)-5,6-dimethylbenzimidazole -> Adenosylcobalamin + GMP + H+  (cytosol)

6. Oxygen Independent coproporphyrinogen-III oxidase, EC 1.3.99.22
   2 S-Adenosyl-L-methionine + Coproporphyrinogen III -> 2 CO2 + 2 5-Deoxyadenosine + 2 L-methionine + Protoporphyrinogen IX  (cytosol)

7. protoporphyrinogen oxidase (anaerobic), EC 1.3.3.4
   3 Fumarate + Protoporphyrinogen IX -> Protoporphyrin + 3 Succinate  (cytosol)

8. alpha-ribazole 5-phosphate phosphatase, EC 3.1.3.-
   N1-(5-Phospho-alpha-D-ribosyl)-5,6-dimethylbenzimidazole + H2O -> phosphate + N1-(alpha-D-ribosyl)-5,6-dimethylbenzimidazole  (cytosol)

9. uroporphyrinogen methyltransferase, EC 2.1.1.107
   2 S-Adenosyl-L-methionine + Uroporphyrinogen III -> 2 S-Adenosyl-L-homocysteine + dihydrosirohydrochlorin + H+  (cytosol)

10. sirohydrochlorin dehydrogenase (NAD), EC 1.3.1.76, 2.1.1.107
   dihydrosirohydrochlorin + NAD+ -> H+ + NADH + sirohydrochlorin  (cytosol)

11. sirohydrochlorin ferrochelatase, EC 2.1.1.107, 1.3.1.76, 4.99.1.4
   Fe2+ + sirohydrochlorin -> 3 H+ + Siroheme  (cytosol)